A KEGG organism pathway
Organism: Jeongeupia sp. USM3 (Prokaryotes > Bacteria > Betaproteobacteria > Jeongeupia)
Derived from the reference map by orthology, which does not show that the pathway is active here.
Only part of this genome's gene assignments is listed here.

[Reactions]
D-Ornithine <=> 5-Amino-2-oxopentanoic acid. D-Ornithine + 2-Oxo acid <=> 5-Amino-2-oxopentanoic acid + D-Amino acid (R02459, EC 2.6.1.21). Catalysed by D-alanine transaminase: BJP62_08540.
D-Arginine <=> 5-Guanidino-2-oxopentanoate. D-Arginine + 2-Oxo acid <=> 5-Guanidino-2-oxopentanoate + D-Amino acid (R02924, EC 2.6.1.21). Catalysed by D-alanine transaminase: BJP62_08540.
L-Alanine <=> D-Alanine (R00401, EC 5.1.1.1). Catalysed by alanine racemase: BJP62_16080.
D-Alanine <=> Pyruvate. D-Alanine + 2-Oxoglutarate <=> Pyruvate + D-Glutamate (R01148, EC 2.6.1.21). Catalysed by D-alanine transaminase: BJP62_08540.
D-Alanine => D-Alanyl-D-alanine. ATP + 2 D-Alanine <=> ADP + Orthophosphate + D-Alanyl-D-alanine (R01150, EC 6.3.2.4). Catalysed by D-alanine-D-alanine ligase: BJP62_11490.
D-Alanine <=> Pyruvate. D-Amino acid + Pyruvate <=> 2-Oxo acid + D-Alanine (R01344, EC 2.6.1.21). Catalysed by D-alanine transaminase: BJP62_08540.
D-Glutamate => UDP-N-acetylmuramoyl-L-alanyl-D-glutamate. ATP + UDP-N-acetylmuramoyl-L-alanine + D-Glutamate <=> ADP + Orthophosphate + UDP-N-acetylmuramoyl-L-alanyl-D-glutamate (R02783, EC 6.3.2.9). Catalysed by UDP-N-acetylmuramoylalanine--D-glutamate ligase: BJP62_11470.
L-Glutamate <=> D-Glutamate (R00260, EC 5.1.1.3). Catalysed by glutamate racemase: BJP62_07525.
D-Serine <=> Pyruvate. D-Serine <=> Pyruvate + Ammonia (R00221, EC 4.3.1.18). Catalysed by D-serine dehydratase: BJP62_08275.
D-Phenylalanine => Phenylpyruvate. D-Phenylalanine + H2O + Quinone <=> Phenylpyruvate + Ammonia + Hydroquinone (R01374, EC 1.4.5.1). Catalysed by D-amino-acid dehydrogenase: BJP62_11260, BJP62_12180, BJP62_17330.
D-Phenylalanine <=> Phenylpyruvate. D-Phenylalanine + 2-Oxoglutarate <=> Phenylpyruvate + D-Glutamate (R01582, EC 2.6.1.21). Catalysed by D-alanine transaminase: BJP62_08540.
LL-2,6-Diaminoheptanedioate <=> meso-2,6-Diaminoheptanedioate (R02735, EC 5.1.1.7). Catalysed by diaminopimelate epimerase: BJP62_08670.
meso-2,6-Diaminoheptanedioate => L-Lysine. meso-2,6-Diaminoheptanedioate <=> L-Lysine + CO2 (R00451, EC 4.1.1.20). Catalysed by diaminopimelate decarboxylase: BJP62_04390.
D-Lysine => 6-Amino-2-oxohexanoate. D-Lysine + 2-Oxo acid <=> 6-Amino-2-oxohexanoate + D-Amino acid (R02851, EC 2.6.1.21). Catalysed by D-alanine transaminase: BJP62_08540.

The pathway described above: D-Amino acid metabolism - Jeongeupia sp. USM3
KEGG pathway jeu00470
Class: Metabolism > Metabolism of other amino acids
